KBase model GCF_000953215.1: Glycolysis / Gluconeogenesis
Organism: [Clostridium] cellulosi
14 reactions and 17 genes.
The model file names no subsystems; reactions are grouped by the subsystem or pathway that their identifiers have in BiGG, VMH, KEGG or MetaCyc, so a group may be only a fragment of its pathway.

1. D-Glyceraldehyde-3-phosphate:NAD+ oxidoreductase(phosphorylating), EC 1.2.1.12, 1.2.1.59
   NAD + Phosphate + Glyceraldehyde3-phosphate <=> NADH + H+ + 1,3-Bisphospho-D-glycerate  (cytosol)
   Genes: CCDG5_RS02225

2. ATP:3-phospho-D-glycerate 1-phosphotransferase, EC 2.7.2.3
   ATP + 3-Phosphoglycerate <=> ADP + 1,3-Bisphospho-D-glycerate  (cytosol)
   Genes: CCDG5_RS05820

3. GTP:oxaloacetate carboxy-lyase (adding GTP;phosphoenolpyruvate-forming), EC 4.1.1.32
   Oxaloacetate + GTP <=> CO2 + GDP + Phosphoenolpyruvate  (cytosol)
   Genes: CCDG5_RS08435

4. ATP:pyruvate 2-O-phosphotransferase, EC 2.7.1.40
   ATP + Pyruvate <=> ADP + Phosphoenolpyruvate + H+  (cytosol)
   Genes: CCDG5_RS09225

5. 2-phospho-D-glycerate hydro-lyase (phosphoenolpyruvate-forming), EC 4.2.1.11
   2-Phospho-D-glycerate <=> H2O + Phosphoenolpyruvate  (cytosol)
   Genes: CCDG5_RS05985

6. (S)-Lactate:NAD+ oxidoreductase, EC 1.1.1.27
   NAD + L-Lactate <=> NADH + Pyruvate + H+  (cytosol)
   Genes: CCDG5_RS07205

7. pyruvate:thiamin diphosphate acetaldehydetransferase (decarboxylating), EC 1.2.4.1, 2.2.1.6, 4.1.1.1
   Pyruvate + TPP + H+ => CO2 + 2-Hydroxyethyl-ThPP  (cytosol)
   Genes: CCDG5_RS05505 and CCDG5_RS05465

8. D-glyceraldehyde-3-phosphate aldose-ketose-isomerase, EC 5.3.1.1
   Glyceraldehyde3-phosphate <=> Glycerone-phosphate  (cytosol)
   Genes: CCDG5_RS05815

9. 2-Phospho-D-glycerate 2,3-phosphomutase, EC 5.4.2.1, 5.4.2.11, 5.4.2.12
   2-Phospho-D-glycerate <=> 3-Phosphoglycerate  (cytosol)
   Genes: CCDG5_RS04970 or CCDG5_RS05810

10. Ethanol:NAD+ oxidoreductase, EC 1.1.1.1, 1.1.1.71
   NAD + Ethanol <=> NADH + H+ + Acetaldehyde  (cytosol)
   Genes: CCDG5_RS03360 and CCDG5_RS03760 and CCDG5_RS07890

11. alpha-D-Glucose 6-phosphate ketol-isomerase, EC 5.1.3.15, 5.3.1.9
   D-glucose-6-phosphate <=> beta-D-Glucose 6-phosphate  (cytosol)
   Genes: CCDG5_RS06805

12. beta-D-Glucose 6-phosphate ketol-isomerase, EC 5.3.1.9
   beta-D-Glucose 6-phosphate <=> D-fructose-6-phosphate  (cytosol)
   Genes: CCDG5_RS06805

13. ATP:beta-D-glucose 6-phosphotransferase, EC 2.7.1.1, 2.7.1.2
   ATP + beta-D-Glucose <=> ADP + H+ + beta-D-Glucose 6-phosphate  (cytosol)
   Genes: CCDG5_RS04745

14. D-glucose 1-epimerase, EC 5.1.3.3
   D-Glucose <=> beta-D-Glucose  (cytosol)
   Genes: CCDG5_RS00345

Genes: CCDG5_RS09225, CCDG5_RS02225, CCDG5_RS08435, CCDG5_RS06805, CCDG5_RS07205, CCDG5_RS05815, CCDG5_RS04745, CCDG5_RS05820, CCDG5_RS04970, CCDG5_RS05810, CCDG5_RS03360, CCDG5_RS03760, CCDG5_RS07890, CCDG5_RS05505, CCDG5_RS05465, CCDG5_RS05985, CCDG5_RS00345